One subsystem of Lactobacillus taiwanensis strain 107u (Tjmoutinho/Lactobacillus), a genome-scale metabolic model of Lactobacillus taiwanensis: 6 reactions and 2 genes.
The model file names no subsystems; reactions are grouped by the subsystem or pathway that their identifiers have in BiGG, VMH, KEGG or MetaCyc, so a group may be only a fragment of its pathway.

- H2O + Taurochenodeoxycholate <-> Taurine + Chenodiol in the cytosol. chenodeoxycholoyltaurine amidohydrolase (EC 3.5.1.24, 3.5.1.74), encoded by 508451_._21_._peg_._626.
- H2O + Taurocholate <-> Taurine + Cholate in the cytosol. Taurocholate amidohydrolase (EC 3.5.1.24), encoded by 508451_._21_._peg_._626.
- H2O + Glycocholate <-> Glycine + Cholate in the cytosol. Glycocholate amidohydrolase (EC 3.5.1.24), encoded by 508451_._21_._peg_._626.
- H2O + Glycochenodeoxycholate <-> Glycine + Chenodiol in the cytosol. Glycochenodeoxycholate amidohydrolase (EC 3.5.1.24), encoded by 508451_._21_._peg_._626.
- Propionyl-CoA + Choloyl-CoA <-> CoA + 3alpha,7alpha,12alpha-Trihydroxy-5beta-24-oxocholestanoyl-CoA in the cytosol. 3alpha,7alpha,12alpha-trihydroxy-5beta-cholanoyl-CoA:propanoyl-CoA C-acyltransferase (EC 2.3.1.176), encoded by 508451_._21_._peg_._1529.
- Propionyl-CoA + Chenodeoxycholoyl-CoA <-> CoA + 3alpha,7alpha-Dihydroxy-5beta-24-oxocholestanoyl-CoA in the cytosol. Propanoyl-CoA:acetyl-CoA C-acyltransferase (EC 2.3.1.176), encoded by 508451_._21_._peg_._1529.

Subsystem: Primary bile acid biosynthesis